One subsystem of Gut microbiome atlas model msp_0036, a genome-scale metabolic model of Bacteroides eggerthii (metagenomic species pangenome msp_0036): 8 reactions.
The model file names no subsystems; reactions are grouped by the subsystem or pathway that their identifiers have in BiGG, VMH, KEGG or MetaCyc, so a group may be only a fragment of its pathway.

1. ATP:D-glucose 6-phosphotransferase, EC 2.7.1.1, 2.7.1.2
   ATP + D-Glucose -> ADP + D-glucose-6-phosphate  (cytosol)

2. 1D-myo-inositol-3-phosphate lyase (isomerizing), EC 5.5.1.4
   D-glucose-6-phosphate <-> Inositol 3-phosphate  (cytosol)

3. 1D-myo-Inositol 3-phosphate phosphahydrolase, EC 3.1.3.25
   H2O + Inositol 3-phosphate -> Phosphate + H+ + L-Inositol  (cytosol)

4. myo-Inositol:NAD+ 2-oxidoreductase, EC 1.1.1.18
   NADH + H+ + 2-Inosose -> NAD + L-Inositol  (cytosol)

5. dTTP:alpha-D-glucose-1-phosphate thymidylyltransferase, EC 2.7.7.24, 2.7.7.33
   Glucose-1-phosphate + TTP <-> PPi + dTDPglucose  (cytosol)

6. dTDPglucose 4,6-hydro-lyase, EC 4.2.1.46
   dTDPglucose -> H2O + dTDP-4-oxo-6-deoxy-D-glucose  (cytosol)

7. dTDP-4-dehydro-6-deoxy-D-glucose 3,5-epimerase, EC 5.1.3.13
   dTDP-4-oxo-6-deoxy-D-glucose <-> dTDP-4-oxo-L-rhamnose  (cytosol)

8. dTDP-6-deoxy-L-mannose:NADP+ 4-oxidoreductase, EC 1.1.1.133
   NADPH + H+ + dTDP-4-oxo-L-rhamnose -> NADP + dTDP-rhamnose  (cytosol)

Subsystem: Streptomycin biosynthesis